One subsystem of filtered-Reactions.tbl (DriesClose/Validation-PaRMMoSaHN), a genome-scale metabolic model of an organism or community that the file does not name: 4 reactions and 3 genes.

1. Ethanol:NADP+ oxidoreductase, EC 1.1.1.2
   NADP + Ethanol <-> H+ + NADPH + Acetaldehyde  (cytosol)
   Genes: NOEMGP_01005 or NOEMGP_01010 or NOEMGP_06640

2. Glycerol:NADP+ oxidoreductase, EC 1.1.1.2
   NADP + Glycerol <-> H+ + NADPH + D-Glyceraldehyde  (cytosol)
   Genes: NOEMGP_01005 or NOEMGP_01010 or NOEMGP_06640

3. indole-3-ethanol:NADP+ oxidoreductase, EC 1.1.1.2
   NADP + Tryptophol <-> H+ + NADPH + Indoleacetaldehyde  (cytosol)
   Genes: NOEMGP_01005 or NOEMGP_01010 or NOEMGP_06640

4. 6-Hydroxyhexanoate:NADP+ oxidoreductase, EC 1.1.1.2
   NADP + 6-Hydroxyhexanoate <-> H+ + NADPH + 6-Oxohexanoate  (cytosol)
   Genes: NOEMGP_01005 or NOEMGP_01010 or NOEMGP_06640

Genes: NOEMGP_01005, NOEMGP_01010, NOEMGP_06640

Subsystem: erythritol biosynthesis I